Sphingolipid metabolism in Gardnerella vaginalis
Subsystem of 2702.103 (emmamglass/Gardnerella_Pangenome), a genome-scale metabolic model of Gardnerella vaginalis. It holds 3 reactions and 7 genes.
The model file names no subsystems; reactions are grouped by the subsystem or pathway that their identifiers have in BiGG, VMH, KEGG or MetaCyc, so a group may be only a fragment of its pathway.
The model names genes by KEGG entries, such as tit:Thit_0052. These are probably homologs, not this organism's own genes.

1. R06099 (rxn15402_c), EC 3.2.1.23
   LacCer + H2O ⇌ alpha-D-Galactose + Glucocerebroside  (cytosol)
   Genes: tit:Thit_0052 or lrs:PX52LOC_03356 or gvh:HMPREF9231_1385 or alus:STSP2_02529

2. Sulfatide sulfohydrolase (rxn06798_c), EC 3.1.6.1, 3.1.6.8
   Sulfatide + H2O ⇌ Cerebroside + Sulfate + H+  (cytosol)
   Genes: vir:X953_15095

3. Acylneuraminyl hydrolase (rxn15443_c), EC 3.2.1.18
   5-acetamido-3,5-dideoxy-D-glycero-beta-D-galacto-non-2-ulopyranosonate + Cerebroside ⇌ GM4 + H2O  (cytosol)
   Genes: gvh:HMPREF9231_0063 or erm:EYR00_12930

Genes: tit:Thit_0052, lrs:PX52LOC_03356, gvh:HMPREF9231_1385, alus:STSP2_02529, vir:X953_15095, gvh:HMPREF9231_0063, erm:EYR00_12930